Path2Models BMID000000140670: Aminoacyl-tRNA biosynthesis
Organism: Salmonella gallinarum (strain 287/91 / NCTC 13346)
23 reactions and 53 genes.
The model assigns no subsystems; reactions are grouped by the KEGG pathway of their KEGG reaction, so a group may be only a fragment of its pathway. Arrows are two-way because the pipeline did not curate directions.

reaction | equation | compartment | EC | gene rule | PMID
MNXR55909_i: selenophosphate:L-seryl-tRNASec selenium transferase | H(+) + phosphate + L-selenocysteinyl-tRNA(Sec) <-> selenophosphate + L-seryl-tRNA(Sec) | intracellular | 2.9.1.1 | SG3660 or SG3747 or SG4271 or MetaCyc_GH9O_4565_MONOMER | -
MNXR60695_i: L-serine:tRNASec ligase (AMP-forming) | H(+) + ATP + L-serine + tRNA(Sec) <-> diphosphate(3-) + AMP + L-seryl-tRNA(Sec) | intracellular | 6.1.1.11 | SG0906 or MetaCyc_GH9O_2555_MONOMER | -
MNXR48752_i: L-glutamate:tRNA(Glu) ligase (AMP-forming) | ATP + L-glutamate + tRNA(Glu) <-> diphosphate(3-) + AMP + L-glutamyl-tRNA(Glu) | intracellular | 6.1.1.17, 6.1.1.24 | SG2450 or MetaCyc_GH9O_541_MONOMER | -
MNXR48610_i: L-Isoleucine:tRNA(Ile) ligase (AMP-forming) | H(+) + diphosphate(3-) + AMP + L-isoleucyl-tRNA(Ile) <-> L-isoleucine zwitterion + ATP + tRNA(Ile) | intracellular | 6.1.1.5 | SG0049 or MetaCyc_GH9O_55_MONOMER | -
MNXR48605_i: L-Asparagine:tRNA(Asn) ligase (AMP-forming) | H(+) + diphosphate(3-) + AMP + Asn-tRNA(Asn) <-> L-asparagine zwitterion + ATP + tRNA(Asn) | intracellular | 6.1.1.22 | SG0942 or MetaCyc_GH9O_2508_MONOMER | -
MNXR48609_i: L-Histidine:tRNA(His) ligase (AMP-forming) | H(+) + diphosphate(3-) + AMP + L-histidyl-tRNA(His) <-> L-histidine zwitterion + ATP + tRNA(His) | intracellular | 6.1.1.21 | SG2557 or MetaCyc_GH9O_417_MONOMER | -
MNXR48614_i: L-Phenylalanine:tRNA(Ala) ligase (AMP-forming) | H(+) + diphosphate(3-) + AMP + L-phenylalanyl-tRNA(Phe) <-> ATP + tRNA(Phe) + L-phenylalanine | intracellular | 6.1.1.20 | SG1779 or SG1780 or MetaCyc_GH9O_1996_MONOMER or MetaCyc_GH9O_1997_MONOMER | -
MNXR48603_i: L-Arginine:tRNA(Arg) ligase (AMP-forming) | 2 H(+) + diphosphate(3-) + AMP + Arg-tRNA(Arg) <-> ATP + L-argininium(1+) + tRNA(Arg) | intracellular | 6.1.1.19 | SG1143 or MetaCyc_GH9O_1251_MONOMER | -
MNXR35885_i: L-Glutamine:tRNA(Gln) ligase (AMP-forming) | H(+) + diphosphate(3-) + AMP + Gln-tRNA(Gln) <-> ATP + L-glutamine zwitterion + tRNA(Gln) | intracellular | 6.1.1.18 | SG0683 or MetaCyc_GH9O_2852_MONOMER | -
MNXR55176_i: L-Cysteine:tRNA(Cys) ligase (AMP-forming) | H(+) + ATP + L-cysteine zwitterion + tRNA(Cys) <-> diphosphate(3-) + AMP + L-cysteinyl-tRNA(Cys) | intracellular | 6.1.1.16 | SG0549 or MetaCyc_GH9O_3020_MONOMER | -
MNXR48608_i: glycine:tRNA(Gly) ligase (AMP-forming) | H(+) + diphosphate(3-) + AMP + glycyl-tRNA(Gly) <-> glycine + ATP + tRNA(Gly) | intracellular | 6.1.1.14 | SG3776 or SG3777 or MetaCyc_GH9O_4527_MONOMER or MetaCyc_GH9O_4528_MONOMER | -
MNXR55086_i: L-Aspartate:tRNA(Asp) ligase (AMP-forming) | ATP + L-aspartate(1-) + tRNA(Asp) <-> diphosphate(3-) + AMP + L-aspartyl-tRNA(Asn) | intracellular | 6.1.1.12, 6.1.1.23 | SG1151 or MetaCyc_GH9O_1261_MONOMER | -
MNXR48615_i: L-Serine:tRNA(Ser) ligase (AMP-forming) | H(+) + diphosphate(3-) + AMP + L-seryl-tRNA(Ser) <-> ATP + L-serine + tRNA(Ser) | intracellular | 6.1.1.11 | SG0906 or MetaCyc_GH9O_2555_MONOMER | -
MNXR48613_i: L-Methionine:tRNAMet ligase (AMP-forming) | H(+) + diphosphate(3-) + AMP + Met-tRNA(Met) <-> ATP + L-methionine zwitterion + tRNA(Met) | intracellular | 6.1.1.10 | SG2189 or MetaCyc_GH9O_864_MONOMER | -
MNXR50045_i: L-Valine:tRNAVal ligase (AMP-forming) | H(+) + diphosphate(3-) + AMP + L-valyl-tRNA(Val) <-> L-valine zwitterion + ATP + tRNA(Val) | intracellular | 6.1.1.9 | SG4300 or MetaCyc_GH9O_5622_MONOMER | -
MNXR39686_i: L-Alanine:tRNA(Ala) ligase (AMP-forming) | H(+) + diphosphate(3-) + AMP + Ala-tRNA(Ala) <-> ATP + L-alanine zwitterion + tRNA(Ala) | intracellular | 6.1.1.7 | SG2730 or MetaCyc_GH9O_3505_MONOMER | -
MNXR55679_i: L-Lysine:tRNALys ligase (AMP-forming) | H(+) + ATP + L-lysinium(1+) + MNXM95609 <-> diphosphate(3-) + AMP + L-lysyl-tRNA(Lys) | intracellular | 6.1.1.6 | SG2935 or SG4187 or MetaCyc_GH9O_3777_MONOMER or MetaCyc_GH9O_5464_MONOMER | -
MNXR48611_i: L-Leucine:tRNA(Leu) ligase (AMP-forming) | H(+) + diphosphate(3-) + AMP + Leu-tRNA(Leu) <-> L-leucine zwitterion + ATP + tRNA(Leu) | intracellular | 6.1.1.4 | SG0652 or MetaCyc_GH9O_2895_MONOMER | -
MNXR48616_i: L-Threonine:tRNA(Thr) ligase (AMP-forming) | H(+) + diphosphate(3-) + AMP + L-threonyl-tRNA(Thr) <-> L-threonine zwitterion + ATP + tRNA(Thr) | intracellular | 6.1.1.3 | SG1784 or MetaCyc_GH9O_2002_MONOMER | -
MNXR48617_i: L-Tryptophan -tRNA(Trp) ligase (AMP-forming) | H(+) + diphosphate(3-) + AMP + L-tryptophyl-tRNA(Trp) <-> ATP + tRNA(Trp) + L-tryptophan zwitterion | intracellular | 6.1.1.2 | SG3957 or SG4337 or MetaCyc_GH9O_4321_MONOMER or MetaCyc_GH9O_5660_MONOMER | -
MNXR39679_i: L-Tyrosine:tRNA(Tyr) ligase (AMP-forming) | H(+) + diphosphate(3-) + AMP + L-tyrosyl-tRNA(Tyr) <-> ATP + L-tyrosine zwitterion + tRNA(Tyr) | intracellular | 6.1.1.1 | SG1669 or MetaCyc_GH9O_1869_MONOMER | -
MNXR39691_i: L-proline:tRNA(Pro) ligase (AMP-forming) | H(+) + diphosphate(3-) + AMP + L-prolyl-tRNA(Pro) <-> L-proline + ATP + tRNA(Pro) | intracellular | 6.1.1.15 | SG0246 or MetaCyc_GH9O_307_MONOMER | -
MNXR55425_i: 10-Formyltetrahydrofolate:L-methionyl-tRNA N-formyltransferase | (6S)-5,6,7,8-tetrahydrofolate + N-formylmethionyl-tRNA(fMet) <-> 10-formyltetrahydrofolate(2-) + Met-tRNA(Met) | intracellular | 2.1.2.9 | SG4031 | -